Chloroalkane and chloroalkene degradation in Serratia marcescens WW4
Subsystem of Path2Models BMID000000142269, a genome-scale metabolic model of Serratia marcescens WW4. It holds 4 reactions and 5 genes.
The model assigns no subsystems; reactions are grouped by the KEGG pathway of their KEGG reaction, so a group may be only a fragment of its pathway. Arrows are two-way because the pipeline did not curate directions.

reaction | equation | compartment | EC | gene rule | PMID
trans-3-Chloro-2-propene-1-ol:NAD+ oxidoreductase | H(+) + NADH(2-) + trans-3-Chloroallyl aldehyde <-> 3-chloroprop-2-en-1-ol + NAD(+) | intracellular | 1.1.1.1 | SMWW4_v1c15410 or SMWW4_v1c21090 or SMWW4_v1c23960 or SMWW4_v1c27170 | -
cis-3-chloro-2-propene-1-ol:NAD+ oxidoreductase | H(+) + NADH(2-) + cis-3-Chloroallyl aldehyde <-> cis-3-chloroprop-2-en-1-ol + NAD(+) | intracellular | 1.1.1.1 | SMWW4_v1c15410 or SMWW4_v1c21090 or SMWW4_v1c23960 or SMWW4_v1c27170 | -
toluene dioxygenase | 4 H(+) + 3 Cl(-) + glyoxylate + NAD(+) <-> H(+) + NADH(2-) + trichloroethene + H2O + dioxygen | intracellular | 1.14.12.11 | SMWW4_v1c40780 | -
toluene dioxygenase | 5 H(+) + 2 formate + 3 Cl(-) + NAD(+) <-> H(+) + NADH(2-) + trichloroethene + 2 H2O + dioxygen | intracellular | 1.14.12.11 | SMWW4_v1c40780 | -

Genes: SMWW4_v1c15410, SMWW4_v1c21090, SMWW4_v1c23960, SMWW4_v1c27170, SMWW4_v1c40780